Degradation of flavonoids - Listeria monocytogenes 07PF0776 (serotype 4b)
KEGG pathway lmp00946
Organism: Listeria monocytogenes 07PF0776 (serotype 4b) (Prokaryotes > Bacteria > Bacilli > Listeria)
Projected from a reference pathway through KEGG orthologs, so not all of it need apply to this organism.
Class: Metabolism > Biosynthesis of other secondary metabolites

Flavonoids are polyphenolic compounds with the C6-C3-C6 skeleton structure. Natural flavonoids, including their O-glycoside and C-glycoside forms, are synthesized as plant secondary metabolites and thus ubiquitously found in foods of plant origin. Because of the potential health benefits of dietary flavonoids, there has been much interest in characterizing the involvement of gut microbiome and identifying key metabolites and their interactions. For example, equol metabolized from soy products is known to have estrogenic activity.

## Reactions
- Daidzin => Daidzein. Daidzin + H2O <=> Daidzein + beta-D-Glucose (R13051, EC 3.2.1.21). Catalysed by beta-glucosidase: MUO_08885, MUO_13980; beta-glucosidase: MUO_02035.
- Genistin => Genistein. Genistin + H2O <=> Genistein + beta-D-Glucose (R13052, EC 3.2.1.21). Catalysed by beta-glucosidase: MUO_08885, MUO_13980; beta-glucosidase: MUO_02035.
- Isoquercitrin => Quercetin. Isoquercitrin + H2O <=> Quercetin + beta-D-Glucose (R13065, EC 3.2.1.21). Catalysed by beta-glucosidase: MUO_08885, MUO_13980; beta-glucosidase: MUO_02035.
- Naringenin 7-O-beta-D-glucoside => Naringenin. Naringenin 7-O-beta-D-glucoside + H2O <=> Naringenin + beta-D-Glucose (R13081, EC 3.2.1.21). Catalysed by beta-glucosidase: MUO_08885, MUO_13980; beta-glucosidase: MUO_02035.
